Sphingolipid metabolism in an organism or community that the file does not name
Subsystem of FNED7-bin-3_model_KBase_model (celawson87/reverseEcology), a genome-scale metabolic model of an organism or community that the file does not name. It holds 3 reactions and 3 genes.
The model file names no subsystems; reactions are grouped by the subsystem or pathway that their identifiers have in BiGG, VMH, KEGG or MetaCyc, so a group may be only a fragment of its pathway.

1. beta-D-Galactosyl-1,4-beta-D-glucosylceramide galactohydrolase (rxn11567_c0), EC 3.2.1.23
   H2O + LacCer <=> Galactose + Glucocerebroside  (cytosol_0)
   Genes: FNED7-bin-3.genome.CDS.3868

2. beta-D-Galactosyl-1,4-beta-D-glucosylceramide galactohydrolase (rxn02409_c0), EC 3.2.1.23
   H2O + LacCer <=> beta D-Galactose + Glucocerebroside  (cytosol_0)
   Genes: FNED7-bin-3.genome.CDS.3868

3. Acylneuraminyl hydrolase (rxn02821_c0), EC 3.2.1.18
   Neu5Ac + Cerebroside <=> H2O + GM4  (cytosol_0)
   Genes: FNED7-bin-3.genome.CDS.3398 or FNED7-bin-3.genome.CDS.3196

Genes: FNED7-bin-3.genome.CDS.3868, FNED7-bin-3.genome.CDS.3398, FNED7-bin-3.genome.CDS.3196